One subsystem of ModelinRefCondition_uagmda_c (bgoli/cbmpy-dev), a genome-scale metabolic model of an organism or community that the file does not name: 5 reactions.
The model file names no subsystems; reactions are grouped by the subsystem or pathway that their identifiers have in BiGG, VMH, KEGG or MetaCyc, so a group may be only a fragment of its pathway.

1. UDP-N-acetylglucosamine acyltransferase, EC 2.3.1.129
   (R)-3-Hydroxytetradecanoyl-[acyl-carrier protein] + UDP-N-acetyl-D-glucosamine ⇌ acyl carrier protein + UDP-3-O-(3-hydroxytetradecanoyl)-N-acetylglucosamine  (cytosol)

2. UDP-3-O-acetylglucosamine deacetylase, EC 3.5.1.108
   H2O + UDP-3-O-(3-hydroxytetradecanoyl)-N-acetylglucosamine → Acetate + UDP-3-O-(3-hydroxytetradecanoyl)-D-glucosamine  (cytosol)

3. UDP-3-O-(3-hydroxymyristoyl)glucosamine acyltransferase, EC 2.3.1.191
   (R)-3-Hydroxytetradecanoyl-[acyl-carrier protein] + UDP-3-O-(3-hydroxytetradecanoyl)-D-glucosamine → H+ + acyl carrier protein + UDP-2,3-bis(3-hydroxytetradecanoyl)glucosamine  (cytosol)

4. UDP-sugar hydrolase, EC 3.6.1.54
   H2O + UDP-2,3-bis(3-hydroxytetradecanoyl)glucosamine → 2 H+ + 2,3-Bis(3-hydroxytetradecanoyl)-beta-D-glucosaminyl 1-phosphate + UMP  (cytosol)

5. Lipid A disaccaride synthase, EC 2.4.1.182
   2,3-Bis(3-hydroxytetradecanoyl)-beta-D-glucosaminyl 1-phosphate + UDP-2,3-bis(3-hydroxytetradecanoyl)glucosamine → H+ + UDP + Lipid A Disaccharide  (cytosol)

Subsystem: Lipopolysaccharide Biosynthesis / Recycling